Transport in Lwoffella lincolnii
Subsystem of 90241.3 (emmamglass/ProbioticsAndWomensHealth), a genome-scale metabolic model of Lwoffella lincolnii. It holds 41 reactions.
The model file names no subsystems; reactions are grouped by the subsystem or pathway that their identifiers have in BiGG, VMH, KEGG or MetaCyc, so a group may be only a fragment of its pathway.

reaction | equation | compartment | EC | gene rule | PMID
rxn30509_c: Oxaloacetate Decarboxylase (na pump) | Oxaloacetate [extracellular] + H+ [extracellular] + 2 Na+ [extracellular] <-> 2 Na+ [cytosol] + CO2 [cytosol] + Pyruvate [cytosol] | several | - | - | -
rxn46214_c: Cotransport of L-leucine and H+ | 2 H+ [extracellular] + 2 L-Leucine [extracellular] <-> 2 H+ [cytosol] + 2 L-Leucine [cytosol] | several | - | - | -
rxn09300_c: Thiamine transport via diffusion (extracellular to periplasm) | Thiamin [extracellular] <-> Thiamin [cytosol] | several | - | - | -
rxn05222_c: tryptophan uptake | L-Tryptophan [extracellular] <-> L-Tryptophan [cytosol] | several | - | - | -
rxn08293_c: deoxyadenosine transport via diffusion (extracellular to periplasm) | Deoxyadenosine [extracellular] <-> Deoxyadenosine [cytosol] | several | - | - | -
rxn29888_c: Folate Transport (Plasma Membrane) | Folate [extracellular] <-> Folate [cytosol] | several | - | - | -
rxn09339_c: L-tyrosine transport via diffusion (extracellular to periplasm) | L-Tyrosine [extracellular] <-> L-Tyrosine [cytosol] | several | - | - | -
rxn29122_c: TRANS-RXN0-240.cp | BIOT [extracellular] <-> BIOT [cytosol] | several | - | - | -
rxn31585_c: Light_rxn_2 | 3 Phosphate [extracellular] + 3 ADP [cytosol] + 14 H+ [extracellular] <-> 3 H2O [cytosol] + 3 ATP [cytosol] + 11 H+ [cytosol] | several | - | - | -
COG3601_c: Pyridoxine active transporter | H2O [cytosol] + ATP [cytosol] + Pyridoxol [extracellular] -> ADP [cytosol] + Phosphate [cytosol] + H+ [cytosol] + Pyridoxol [cytosol] | several | - | - | -
rxn08186_c: calcium (Ca+2) transport via diffusion (extracellular to periplasm) | Ca2+ [extracellular] <-> Ca2+ [cytosol] | several | - | - | -
rxn40745_c: Cotransport of L-phenylalanine and H+ | 2 L-Phenylalanine [extracellular] + 2 H+ [extracellular] <-> 2 L-Phenylalanine [cytosol] + 2 H+ [cytosol] | several | - | - | -
rxn05245_c: Trans-Rxnbwi-115362.Ce.Maizeexp.Val_Val | L-Valine [extracellular] <-> L-Valine [cytosol] | several | - | - | -
rxn08233_c: Chloride/Proton Antiport | 2 Cl- [extracellular] + H+ [extracellular] <-> H+ [cytosol] + 2 Cl- [cytosol] | several | - | - | -
rxn08317_c: deoxycytidine transport via diffusion (extracellular to periplasm) | Deoxycytidine [extracellular] <-> Deoxycytidine [cytosol] | several | - | - | -
rxn09193_c: L-proline transport via diffusion (extracellular to periplasm) | L-Proline [extracellular] <-> L-Proline [cytosol] | several | - | - | -
rxn47471_c: Cotransport of L-methionine and H+ | 2 L-Methionine [extracellular] + 2 H+ [extracellular] <-> 2 L-Methionine [cytosol] + 2 H+ [cytosol] | several | - | - | -
rxn09166_c: Pantothenate transport via diffusion (extracellular to periplasm) | PAN [extracellular] <-> PAN [cytosol] | several | - | - | -
rxn47074_c: Cotransport of L-cysteine and H+ | 2 H+ [extracellular] + 2 L-Cysteine [extracellular] <-> 2 H+ [cytosol] + 2 L-Cysteine [cytosol] | several | - | - | -
rxn05554_c: Fructose-6-phosphate transport via phosphate antiport | D-fructose-6-phosphate [extracellular] + 2 Phosphate [extracellular] <-> 2 Phosphate [cytosol] + D-fructose-6-phosphate [cytosol] | several | - | - | -
rxn12537_c: D-Fructose 6-phosphate transport via proton symport | H+ [extracellular] + D-fructose-6-phosphate [extracellular] <-> H+ [cytosol] + D-fructose-6-phosphate [cytosol] | several | - | - | -
rxn05224_c: Riboflavin permease | Riboflavin [extracellular] <-> Riboflavin [cytosol] | several | - | - | -
rxn31584_c: Light_rxn_1 | 2 NADPH [cytosol] + O2 [cytosol] + 14 H+ [cytosol] -> 2 H2O [extracellular] + 2 NADP [cytosol] + 12 H+ [extracellular] | several | - | - | -
rxn12545_c: 3-Oxalomalate transport via proton symport | 3-Oxalomalate [extracellular] + 3 H+ [extracellular] <-> 3 H+ [cytosol] + 3-Oxalomalate [cytosol] | several | - | - | -
rxn05616_c: magnesium transport in/out via permease (no H+) | Mg [extracellular] <-> Mg [cytosol] | several | 1.A.35.-.- | - | -
rxn05627_c: nitrate transport in via proton symport | Nitrate [extracellular] + H+ [extracellular] <-> H+ [cytosol] + Nitrate [cytosol] | several | - | - | -
rxn44825_c: Cotransport of L-histidine and H+ | 2 H+ [extracellular] + 2 L-Histidine [extracellular] <-> 2 H+ [cytosol] + 2 L-Histidine [cytosol] | several | - | - | -
rxn08241_c: cobalt (Co+2) transport via diffusion (extracellular to periplasm) | Co2+ [extracellular] <-> Co2+ [cytosol] | several | - | - | -
rxn08947_c: manganese transport in via permease (no H+) | Mn2+ [extracellular] <-> Mn2+ [cytosol] | several | - | - | -
rxn12996_c: Low-affinity glucose transporter HXT1 | D-Fructose [extracellular] <-> D-Fructose [cytosol] | several | - | - | -
rxn10867_c: Nicotinamide Transport | Nicotinamide [extracellular] <-> Nicotinamide [cytosol] | several | - | - | -
rxn42058_c: Cotransport of L-glycine and H+ | 2 Glycine [extracellular] + 2 H+ [extracellular] <-> 2 Glycine [cytosol] + 2 H+ [cytosol] | several | - | - | -
rxn47859_c: Cotransport of L-alanine and H+ | 2 L-Alanine [extracellular] + 2 H+ [extracellular] <-> 2 L-Alanine [cytosol] + 2 H+ [cytosol] | several | - | - | -
rxn05244_c: Trans-Rxnbwi-115637.Ce.Maizeexp.Ile_Ile | H+ [extracellular] + L-Isoleucine [extracellular] <-> H+ [cytosol] + L-Isoleucine [cytosol] | several | - | - | -
rxn09307_c: L-threonine transport via diffusion (extracellular to periplasm) | L-Threonine [extracellular] <-> L-Threonine [cytosol] | several | - | - | -
rxn27379_c: sodium independent glutamine/arginine exchange | L-Arginine [extracellular] + L-Glutamine [extracellular] <-> L-Arginine [cytosol] + L-Glutamine [cytosol] | several | - | - | -
rxn05220_c: Trans-Rxnbwi-115362.Ce.Maizeexp.Asn_Asn | L-Asparagine [extracellular] <-> L-Asparagine [cytosol] | several | - | - | -
rxn08856_c: L-lysine transport via diffusion (extracellular to periplasm) | L-Lysine [extracellular] <-> L-Lysine [cytosol] | several | - | - | -
rxn05226_c: D-Glucose Transport Via Pep:Pyr Pts | D-Glucose [extracellular] + Phosphoenolpyruvate [cytosol] -> Pyruvate [cytosol] + D-glucose-6-phosphate [cytosol] | several | - | - | -
rxn09865_c: aspartate-glutamate peroxisomal shuttle | L-Glutamate [extracellular] + L-Aspartate [extracellular] <-> L-Glutamate [cytosol] + L-Aspartate [cytosol] | several | - | - | -
rxn42988_c: Cotransport of L-serine and H+ | 2 L-Serine [extracellular] + 2 H+ [extracellular] <-> 2 L-Serine [cytosol] + 2 H+ [cytosol] | several | - | - | -